One subsystem of SRR9205708.asm1 (Gibbons-Lab/2021_microbiome_course_data), a genome-scale metabolic model of an organism or community that the file does not name: 4 reactions and 6 genes.
The model file names no subsystems; reactions are grouped by the subsystem or pathway that their identifiers have in BiGG, VMH, KEGG or MetaCyc, so a group may be only a fragment of its pathway.

reaction | equation | compartment | EC | gene rule | PMID
Fatty acid biosynthesis (n-C14:1) | Dodecanoyl-ACP (n-C12:0ACP) + 2 H+ + Malonyl-[acyl-carrier protein] + NADPH -> Acyl carrier protein + CO2 + H2O + NADP+ + Cis-tetradec-7-enoyl-[acyl-carrier protein] (n-C14:1) | cytosol | - | (k141_119_11 and k141_148_12 and k141_21_13 and k141_82_42) or (k141_119_11 and k141_148_12 and k141_20_3 and k141_21_13 and k141_82_42) | -
B-ketoacyl synthetase (octadecanoate) | Acetyl-CoA + 23 H+ + 8 Malonyl CoA + 16 NADPH -> 8 CO2 + 9 CoA + 7 H2O + 16 NADP+ + Octadecanoate (n-C18:0) | cytosol | 2.3.1.41 | (k141_119_11 and k141_148_12 and k141_20_3 and k141_87_20) or (k141_119_11 and k141_148_12 and k141_20_3 and k141_21_13 and k141_87_20) | -
B-ketoacyl synthetase (n-C18:1) | Acetyl-CoA + 22 H+ + 8 Malonyl CoA + 15 NADPH -> 8 CO2 + 9 CoA + 7 H2O + 15 NADP+ + Octadecenoate (n-C18:1) | cytosol | - | (k141_119_11 and k141_148_12 and k141_20_3 and k141_87_20) or (k141_119_11 and k141_148_12 and k141_20_3 and k141_21_13 and k141_87_20) | -
B-ketoacyl synthetase (n-C16:1) | Acetyl-CoA + 19 H+ + 7 Malonyl CoA + 13 NADPH -> 7 CO2 + 8 CoA + 6 H2O + Hexadecenoate (n-C16:1) + 13 NADP+ | cytosol | - | (k141_119_11 and k141_148_12 and k141_20_3 and k141_87_20) or (k141_119_11 and k141_148_12 and k141_20_3 and k141_21_13 and k141_87_20) | -

Subsystem: Fatty acid synthesis